Protein modification in Homo sapiens
Subsystem of HMR2 (ImNotaGit/MTA), a genome-scale metabolic model of Homo sapiens. It holds 10 reactions and 208 genes.

1. HMR_7282
   asparagine → [protein]-L-asparagine + H2O  (cytosol)

2. HMR_7616
   tyrosine → [protein]-L-tyrosine + H2O  (cytosol)

3. HMR_7617, EC 2.7.10.1, 2.7.10.2, 2.7.12.1, 2.7.12.2
   [protein]-L-tyrosine + ATP → [protein]-tyrosine-phosphate + ADP  (cytosol)
   Genes: FGR or MATK or DYRK4 or BTK or FYN or CLK1 or INSRR or MUSK or MAP2K3 or FLT4 or EPHA3 or ROS1 or STYK1 or TNK2 or LTK or ERBB3 or MAP2K4 or TIE1 or FGFR2 or FGFR3 or TESK2 or EPHA8 or TXK or MAP2K7 or FGFR1 or EPHA6 or TYRO3 or JAK2 or ABL1 or PTK6 or HCK or BMX or FLT1 or CSK or DYRK1B or TYK2 or JAK3 or MET or EPHB6 or TESK1 or MAP2K6 or FRK or PTK7 or TTK or CLK4 or ITK or PDGFRB or ZAP70 or EPHA4 or TEK or PTK2B or FLT3 or SRMS or MAP2K2 or DYRK2 or KDR or EPHB2 or PDGFRA or EPHA7 or TEC or BLK or MAP2K5 or IGF1R or NTRK3 or ERBB2 or LMTK3 or EPHA2 or ABL2 or DYRK3 or EPHA5 or EGFR or EPHA1 or NTRK2 or FER or MERTK or EPHB1 or KIT or DYRK1A or FGFR4 or JAK1 or DDR2 or RYK or MST1R or LMTK2 or SYK or RET or AXL or SPRYD3 or PBK or MAP2K1 or ROR2 or PTK2 or ALK or INSR or PEAK1 or TNK1 or YES1 or CLK2 or ERBB4 or CLK3 or ENSG00000182319 or FES or CSF1R or EPHB3 or LCK or EPHA10 or ROR1 or EPHB4 or SRC or NTRK1 or DDR1 or INSL3 or LYN

4. HMR_7618, EC 3.1.3.48
   [protein]-tyrosine-phosphate + H2O → [protein]-L-tyrosine + Pi  (cytosol)
   Genes: CDC14C or PTPRN or PTPRU or EYA2 or PTPN3 or PTPN21 or PTPN18 or PTPN23 or CDC14A or DUSP13B or PTPRH or PTPRC or CDC14B or DUSP12 or SSH1 or PTPN4 or MTMR3 or CDKN3 or CDC25B or EYA1 or PTPRS or PTPRZ1 or DUSP3 or PTPMT1 or PTPN5 or DUSP16 or PTPN6 or PTP4A1 or EYA4 or EPM2A or DUSP22 or DNAJC6 or DUSP1 or DUSP4 or PTPRB or PTPN12 or STYXL1 or DUSP9 or PTPRE or PTPRA or DUSP26 or PTPN22 or DUSP5 or DUSP6 or SSH2 or PTPRF or DUSP10 or ACP1 or PTPN7 or DUSP11 or PTPRG or PTPRJ or DUSP15 or PTPRO or PTPN14 or PTPRK or PTPRR or PTPRD or PTPRN2 or DUSP2 or PTPDC1 or EYA3 or CDC25C or DUSP23 or ENSG00000161326 or DUSP19 or PTPN13 or CDC25A or DUSP7 or ENSG00000166157 or DUSP18 or PTPN9 or FRMPD2 or SSH3 or PTPRM or PTPN2 or PTPN11 or PTP4A2 or PTP4A3 or DUSP8 or DUSP28 or DUSP29 or DUSP21 or PTPRT or PTPN1 or STYXL2 or CHMP4A

5. HMR_7619, EC 2.8.2.20
   [protein]-L-tyrosine + PAPS ⇌ [protein]-tyrosine-O-sulfate + PAP  (cytosol)
   Genes: TPST2 or TPST1

6. HMR_7624, EC 3.2.2.19
   [protein]-omega-N-(ADP-D-ribosyl)-L-arginine + H2O → [protein]-L-arginine + ADP-ribose  (cytosol)
   Genes: ADPRH

7. HMR_7622, EC 3.5.3.15
   [protein]-L-arginine + H2O → [protein]-L-citrulline + NH3  (cytosol)
   Genes: PADI2 or PADI3 or PADI1 or PADI4 or ENSG00000256049

8. HMR_9735
   [protein]-L-citrulline + H2O → citrulline  (cytosol)

9. HMR_7626, EC 3.2.2.19
   H2O + N(omega)-(ADP-D-ribosyl)-L-arginine → ADP-ribose + arginine  (cytosol)
   Genes: ADPRH

10. HMR_7621
   arginine → [protein]-L-arginine + H2O  (cytosol)